blankName (saracardoso/Metabolic_Models): Fatty acid activation (endoplasmic reticular)
Organism: Homo sapiens
55 reactions and 11 genes.

1. MAR02942, EC 6.2.1.3
   AMP + lauroyl-CoA + PPi → ATP + CoA + lauric acid  (endoplasmic reticulum)
   Genes: ACSL4 or ACSBG1 or ACSL3 or ACSBG2 or SLC27A2 or ACSL1 or ACSL6 or ACSL5 or MEIKIN Closed in the default model.

2. MAR02943, EC 6.2.1.3
   AMP + PPi + tridecanoyl-CoA → ATP + CoA + tridecylic acid  (endoplasmic reticulum)
   Genes: ACSL4 or ACSBG1 or ACSL3 or ACSBG2 or SLC27A2 or ACSL1 or ACSL6 or ACSL5 or MEIKIN Closed in the default model.

3. MAR02944, EC 6.2.1.3
   AMP + myristoyl-CoA + PPi → ATP + CoA + myristic acid  (endoplasmic reticulum)
   Genes: ACSL4 or ACSBG1 or ACSL3 or ACSBG2 or SLC27A2 or ACSL1 or ACSL6 or ACSL5 or MEIKIN Closed in the default model.

4. MAR02945, EC 6.2.1.3
   5-tetradecenoyl-CoA + AMP + PPi → ATP + CoA + physeteric acid  (endoplasmic reticulum)
   Genes: ACSL4 or ACSBG1 or ACSL3 or ACSBG2 or SLC27A2 or ACSL1 or ACSL6 or ACSL5 or MEIKIN Closed in the default model.

5. MAR02946, EC 6.2.1.3
   (9E)-tetradecenoic acid + ATP + CoA → (9E)-tetradecenoyl-CoA + AMP + PPi  (endoplasmic reticulum)
   Genes: ACSL4 or ACSBG1 or ACSL3 or ACSBG2 or SLC27A2 or ACSL1 or ACSL6 or ACSL5 or MEIKIN Closed in the default model.

6. MAR02947, EC 6.2.1.3
   (7Z)-tetradecenoic acid + ATP + CoA → (7Z)-tetradecenoyl-CoA + AMP + PPi  (endoplasmic reticulum)
   Genes: ACSL4 or ACSBG1 or ACSL3 or ACSBG2 or SLC27A2 or ACSL1 or ACSL6 or ACSL5 or MEIKIN Closed in the default model.

7. MAR02948, EC 6.2.1.3
   AMP + pentadecanoyl-CoA + PPi → ATP + CoA + pentadecylic acid  (endoplasmic reticulum)
   Genes: ACSL4 or ACSBG1 or ACSL3 or ACSBG2 or SLC27A2 or ACSL1 or ACSL6 or ACSL5 or MEIKIN Closed in the default model.

8. MAR02949, EC 6.2.1.3
   AMP + palmitoyl-CoA + PPi → ATP + CoA + palmitate  (endoplasmic reticulum)
   Genes: ACSL4 or ACSBG1 or ACSL3 or ACSBG2 or SLC27A2 or ACSL1 or ACSL6 or ACSL5 or MEIKIN
   Evidence: PMID 8584017, 10548543, 17379924, 17681178, 10548543
   KEGG R01280; MetaNetX MNXR99153 Closed in the default model.

9. MAR02951, EC 6.2.1.3
   7-hexadecenoyl-CoA + AMP + PPi → 7-palmitoleic acid + ATP + CoA  (endoplasmic reticulum)
   Genes: ACSL4 or ACSBG1 or ACSL3 or ACSBG2 or SLC27A2 or ACSL1 or ACSL6 or ACSL5 or MEIKIN Closed in the default model.

10. MAR02952, EC 6.2.1.3
   AMP + palmitoleoyl-CoA + PPi → ATP + CoA + palmitolate  (endoplasmic reticulum)
   Genes: ACSL4 or ACSBG1 or ACSL3 or ACSBG2 or SLC27A2 or ACSL1 or ACSL6 or ACSL5 or MEIKIN
   Evidence: PMID 8584017, 9784915, 10479480
   MetaNetX MNXR99156 Closed in the default model.

11. MAR02954, EC 6.2.1.3
   AMP + heptadecanoyl-CoA + PPi → ATP + CoA + margaric acid  (endoplasmic reticulum)
   Genes: ACSL4 or ACSBG1 or ACSL3 or ACSBG2 or SLC27A2 or ACSL1 or ACSL6 or ACSL5 or MEIKIN Closed in the default model.

12. MAR02955, EC 6.2.1.3
   (10Z)-heptadecenoic acid + ATP + CoA → (10Z)-heptadecenoyl-CoA + AMP + PPi  (endoplasmic reticulum)
   Genes: ACSL4 or ACSBG1 or ACSL3 or ACSBG2 or SLC27A2 or ACSL1 or ACSL6 or ACSL5 or MEIKIN Closed in the default model.

13. MAR02956, EC 6.2.1.3
   9-heptadecenoyl-CoA + AMP + PPi → 9-heptadecylenic acid + ATP + CoA  (endoplasmic reticulum)
   Genes: ACSL4 or ACSBG1 or ACSL3 or ACSBG2 or SLC27A2 or ACSL1 or ACSL6 or ACSL5 or MEIKIN Closed in the default model.

14. MAR02957, EC 6.2.1.3
   AMP + PPi + stearoyl-CoA → ATP + CoA + stearate  (endoplasmic reticulum)
   Genes: ACSL4 or ACSBG1 or ACOT2 or ACSL3 or ACSBG2 or SLC27A2 or ACSL1 or ACSL6 or ACOT4 or ACSL5 or MEIKIN
   Evidence: PMID 8584017 Closed in the default model.

15. MAR02959, EC 6.2.1.3
   ATP + CoA + oleate → AMP + oleoyl-CoA + PPi  (endoplasmic reticulum)
   Genes: ACSL4 or ACSBG1 or ACSL3 or ACSBG2 or SLC27A2 or ACSL1 or ACSL6 or ACSL5 or MEIKIN
   Evidence: PMID 8584017
   MetaNetX MNXR99168

16. MAR02961, EC 6.2.1.3
   (9E)-octadecenoyl-CoA + AMP + PPi → ATP + CoA + elaidate  (endoplasmic reticulum)
   Genes: ACSL4 or ACSBG1 or ACSL3 or ACSBG2 or SLC27A2 or ACSL1 or ACSL6 or ACSL5 or MEIKIN Closed in the default model.

17. MAR02962, EC 6.2.1.3
   (13Z)-octadecenoic acid + ATP + CoA → (13Z)-octadecenoyl-CoA + AMP + PPi  (endoplasmic reticulum)
   Genes: ACSL4 or ACSBG1 or ACSL3 or ACSBG2 or SLC27A2 or ACSL1 or ACSL6 or ACSL5 or MEIKIN Closed in the default model.

18. MAR02963, EC 6.2.1.3
   AMP + cis-vaccenoyl-CoA + PPi → ATP + cis-vaccenic acid + CoA  (endoplasmic reticulum)
   Genes: ACSL4 or ACSBG1 or ACSL3 or ACSBG2 or SLC27A2 or ACSL1 or ACSL6 or ACSL5 or MEIKIN Closed in the default model.

19. MAR02964, EC 6.2.1.3
   (6Z,9Z)-octadecadienoic acid + ATP + CoA → (6Z,9Z)-octadecadienoyl-CoA + AMP + PPi  (endoplasmic reticulum)
   Genes: ACSL4 or ACSBG1 or ACSL3 or ACSBG2 or SLC27A2 or ACSL1 or ACSL6 or ACSL5 or MEIKIN Closed in the default model.

20. MAR02965, EC 6.2.1.3
   AMP + nonadecanoyl-CoA + PPi → ATP + CoA + nonadecylic acid  (endoplasmic reticulum)
   Genes: ACSL4 or ACSBG1 or ACSL3 or ACSBG2 or SLC27A2 or ACSL1 or ACSL6 or ACSL5 or MEIKIN Closed in the default model.

21. MAR02966, EC 6.2.1.3
   AMP + eicosanoyl-CoA + PPi → ATP + CoA + eicosanoate  (endoplasmic reticulum)
   Genes: ACSL4 or ACSBG1 or ACSL3 or ACSBG2 or SLC27A2 or ACSL1 or ACSL6 or ACSL5 or MEIKIN
   Rhea 46211, 46208 Closed in the default model.

22. MAR02967, EC 6.2.1.3
   (11Z)-eicosenoyl-CoA + AMP + PPi → ATP + cis-gondoic acid + CoA  (endoplasmic reticulum)
   Genes: ACSL4 or ACSBG1 or ACSL3 or ACSBG2 or SLC27A2 or ACSL1 or ACSL6 or ACSL5 or MEIKIN Closed in the default model.

23. MAR02968, EC 6.2.1.3
   (13Z)-eicosenoic acid + ATP + CoA → (13Z)-eicosenoyl-CoA + AMP + PPi  (endoplasmic reticulum)
   Genes: ACSL4 or ACSBG1 or ACSL3 or ACSBG2 or SLC27A2 or ACSL1 or ACSL6 or ACSL5 or MEIKIN Closed in the default model.

24. MAR02969, EC 6.2.1.3
   9-eicosenoic acid + ATP + CoA → 9-eicosenoyl-CoA + AMP + PPi  (endoplasmic reticulum)
   Genes: ACSL4 or ACSBG1 or ACSL3 or ACSBG2 or SLC27A2 or ACSL1 or ACSL6 or ACSL5 or MEIKIN Closed in the default model.

25. MAR02970, EC 6.2.1.3
   (8Z,11Z)-eicosadienoyl-CoA + AMP + PPi → 8,11-eicosadienoic acid + ATP + CoA  (endoplasmic reticulum)
   Genes: ACSL4 or ACSBG1 or ACSL3 or ACSBG2 or SLC27A2 or ACSL1 or ACSL6 or ACSL5 or MEIKIN Closed in the default model.

26. MAR02971, EC 6.2.1.3
   (5Z,8Z,11Z)-eicosatrienoyl-CoA + AMP + PPi → ATP + CoA + mead acid  (endoplasmic reticulum)
   Genes: ACSL4 or ACSBG1 or ACSL3 or ACSBG2 or SLC27A2 or ACSL1 or ACSL6 or ACSL5 or MEIKIN Closed in the default model.

27. MAR02972, EC 6.2.1.3
   AMP + heneicosanoyl-CoA + PPi → ATP + CoA + henicosanoic acid  (endoplasmic reticulum)
   Genes: ACSL4 or ACSBG1 or ACSL3 or ACSBG2 or SLC27A2 or ACSL1 or ACSL6 or ACSL5 or MEIKIN Closed in the default model.

28. MAR02973, EC 6.2.1.3
   AMP + docosanoyl-CoA + PPi → ATP + behenic acid + CoA  (endoplasmic reticulum)
   Genes: ACSL4 or ACSBG1 or ACSL3 or ACSBG2 or SLC27A2 or ACSL1 or ACSL6 or ACSL5 or MEIKIN Closed in the default model.

29. MAR02974, EC 6.2.1.3
   (13Z)-docosenoyl-CoA + AMP + PPi → ATP + cis-erucic acid + CoA  (endoplasmic reticulum)
   Genes: ACSL4 or ACSBG1 or ACSL3 or ACSBG2 or SLC27A2 or ACSL1 or ACSL6 or ACSL5 or MEIKIN Closed in the default model.

30. MAR02975, EC 6.2.1.3
   (11Z)-docosenoyl-CoA + AMP + PPi → ATP + cis-cetoleic acid + CoA  (endoplasmic reticulum)
   Genes: ACSL4 or ACSBG1 or ACSL3 or ACSBG2 or SLC27A2 or ACSL1 or ACSL6 or ACSL5 or MEIKIN Closed in the default model.

31. MAR02976, EC 6.2.1.3
   AMP + PPi + tricosanoyl-CoA → ATP + CoA + tricosanoic acid  (endoplasmic reticulum)
   Genes: ACSL4 or ACSBG1 or ACSL3 or ACSBG2 or SLC27A2 or ACSL1 or ACSL6 or ACSL5 or MEIKIN Closed in the default model.

32. MAR02977, EC 6.2.1.3
   AMP + PPi + tetracosanoyl-CoA → ATP + CoA + lignocerate  (endoplasmic reticulum)
   Genes: ACSL4 or ACSBG1 or ACSL3 or ACSBG2 or SLC27A2 or ACSL1 or ACSL6 or ACSL5 or MEIKIN Closed in the default model.

33. MAR02978, EC 6.2.1.3
   (15Z)-tetracosenoyl-CoA + AMP + PPi → ATP + CoA + nervonic acid  (endoplasmic reticulum)
   Genes: ACSL4 or ACSBG1 or ACSL3 or ACSBG2 or SLC27A2 or ACSL1 or ACSL6 or ACSL5 or MEIKIN Closed in the default model.

34. MAR02979, EC 6.2.1.3
   AMP + hexacosanoyl-CoA + PPi → ATP + cerotic acid + CoA  (endoplasmic reticulum)
   Genes: ACSL4 or ACSBG1 or ACSL3 or ACSBG2 or SLC27A2 or ACSL1 or ACSL6 or ACSL5 or MEIKIN Closed in the default model.

35. MAR02980, EC 6.2.1.3
   AMP + hexacosenoyl-CoA + PPi → ATP + CoA + ximenic acid  (endoplasmic reticulum)
   Genes: ACSL4 or ACSBG1 or ACSL3 or ACSBG2 or SLC27A2 or ACSL1 or ACSL6 or ACSL5 or MEIKIN Closed in the default model.

36. MAR02981, EC 6.2.1.3
   AMP + linolenoyl-CoA + PPi → ATP + CoA + linolenate  (endoplasmic reticulum)
   Genes: ACSL4 or ACSBG1 or ACSL3 or ACSBG2 or SLC27A2 or ACSL1 or ACSL6 or ACSL5 or MEIKIN Closed in the default model.

37. MAR02982, EC 6.2.1.3
   (6Z,9Z,12Z,15Z)-octadecatetraenoyl-CoA + AMP + PPi → ATP + CoA + stearidonic acid  (endoplasmic reticulum)
   Genes: ACSL4 or ACSBG1 or ACSL3 or ACSBG2 or SLC27A2 or ACSL1 or ACSL6 or ACSL5 or MEIKIN Closed in the default model.

38. MAR02983, EC 6.2.1.3
   (8Z,11Z,14Z,17Z)-eicosatetraenoyl-CoA + AMP + PPi → ATP + CoA + omega-3-arachidonic acid  (endoplasmic reticulum)
   Genes: ACSL4 or ACSBG1 or ACSL3 or ACSBG2 or SLC27A2 or ACSL1 or ACSL6 or ACSL5 or MEIKIN Closed in the default model.

39. MAR02984, EC 6.2.1.3
   (5Z,8Z,11Z,14Z,17Z)-eicosapentaenoyl-CoA + AMP + PPi ⇌ ATP + CoA + EPA  (endoplasmic reticulum)
   Genes: ACSL4 or ACSBG1 or ACSL3 or ACSBG2 or SLC27A2 or ACSL1 or ACSL6 or ACSL5 or MEIKIN
   Evidence: PMID 10479480, 9784915, 10479480, 9784915

40. MAR02985, EC 6.2.1.3
   (7Z,10Z,13Z,16Z,19Z)-docosapentaenoyl-CoA + AMP + PPi → ATP + CoA + DPA  (endoplasmic reticulum)
   Genes: ACSL4 or ACSBG1 or ACSL3 or ACSBG2 or SLC27A2 or ACSL1 or ACSL6 or ACSL5 or MEIKIN Closed in the default model.

41. MAR02986, EC 6.2.1.3
   (9Z,12Z,15Z,18Z,21Z)-TPA + ATP + CoA → (9Z,12Z,15Z,18Z,21Z)-tetracosapentaenoyl-CoA + AMP + PPi  (endoplasmic reticulum)
   Genes: ACSL4 or ACSBG1 or ACSL3 or ACSBG2 or SLC27A2 or ACSL1 or ACSL6 or ACSL5 or MEIKIN Closed in the default model.

42. MAR02987, EC 6.2.1.3
   (6Z,9Z,12Z,15Z,18Z,21Z)-THA + ATP + CoA → (6Z,9Z,12Z,15Z,18Z,21Z)-tetracosahexaenoyl-CoA + AMP + PPi  (endoplasmic reticulum)
   Genes: ACSL4 or ACSBG1 or ACSL3 or ACSBG2 or SLC27A2 or ACSL1 or ACSL6 or ACSL5 or MEIKIN
   Evidence: PMID 9784915, 9784915 Closed in the default model.

43. MAR02988, EC 6.2.1.3
   (4Z,7Z,10Z,13Z,16Z,19Z)-docosahexaenoyl-CoA + AMP + PPi → ATP + CoA + DHA  (endoplasmic reticulum)
   Genes: ACSL4 or ACSBG1 or ACSL3 or ACSBG2 or SLC27A2 or ACSL1 or ACSL6 or ACSL5 or MEIKIN Closed in the default model.

44. MAR02989, EC 6.2.1.3
   (11Z,14Z,17Z)-eicosatrienoic acid + ATP + CoA → (11Z,14Z,17Z)-eicosatrienoyl-CoA + AMP + PPi  (endoplasmic reticulum)
   Genes: ACSL4 or ACSBG1 or ACSL3 or ACSBG2 or SLC27A2 or ACSL1 or ACSL6 or ACSL5 or MEIKIN Closed in the default model.

45. MAR02990, EC 6.2.1.3
   13,16,19-docosatrienoic acid + ATP + CoA → 13,16,19-docosatrienoyl-CoA + AMP + PPi  (endoplasmic reticulum)
   Genes: ACSL4 or ACSBG1 or ACSL3 or ACSBG2 or SLC27A2 or ACSL1 or ACSL6 or ACSL5 or MEIKIN Closed in the default model.

46. MAR02991, EC 6.2.1.3
   AMP + linoleoyl-CoA + PPi → ATP + CoA + linoleate  (endoplasmic reticulum)
   Genes: ACSL4 or ACSBG1 or ACSL3 or ACSBG2 or SLC27A2 or ACSL1 or ACSL6 or ACSL5 or MEIKIN
   Evidence: PMID 8584017 Closed in the default model.

47. MAR02992, EC 6.2.1.3
   AMP + gamma-linolenoyl-CoA + PPi → ATP + CoA + gamma-linolenate  (endoplasmic reticulum)
   Genes: ACSL4 or ACSBG1 or ACSL3 or ACSBG2 or SLC27A2 or ACSL1 or ACSL6 or ACSL5 or MEIKIN
   Evidence: PMID 8584017
   MetaNetX MNXR99177 Closed in the default model.

48. MAR02994, EC 6.2.1.3
   AMP + dihomo-gamma-linolenoyl-CoA + PPi → ATP + CoA + dihomo-gamma-linolenate  (endoplasmic reticulum)
   Genes: ACSL4 or ACSBG1 or ACSL3 or ACSBG2 or SLC27A2 or ACSL1 or ACSL6 or ACSL5 or MEIKIN Closed in the default model.

49. MAR02996, EC 6.2.1.3
   AMP + arachidonyl-CoA + PPi → arachidonate + ATP + CoA  (endoplasmic reticulum)
   Genes: ACSL4 or ACSBG1 or ACSL3 or ACSBG2 or SLC27A2 or ACSL1 or ACSL6 or ACSL5 or MEIKIN
   Evidence: PMID 8584017, 12525535, 11889465
   KEGG R01598 Closed in the default model.

50. MAR02998, EC 6.2.1.3
   (7Z,10Z,13Z,16Z)-docosatetraenoyl-CoA + AMP + PPi → adrenic acid + ATP + CoA  (endoplasmic reticulum)
   Genes: ACSL4 or ACSBG1 or ACSL3 or ACSBG2 or SLC27A2 or ACSL1 or ACSL6 or ACSL5 or MEIKIN Closed in the default model.

51. MAR02999, EC 6.2.1.3
   (9Z,12Z,15Z,18Z)-TTA + ATP + CoA → (9Z,12Z,15Z,18Z)-tetracosatetraenoyl-CoA + AMP + PPi  (endoplasmic reticulum)
   Genes: ACSL4 or ACSBG1 or ACSL3 or ACSBG2 or SLC27A2 or ACSL1 or ACSL6 or ACSL5 or MEIKIN Closed in the default model.

52. MAR03000, EC 6.2.1.3
   (6Z,9Z,12Z,15Z,18Z)-TPA + ATP + CoA → (6Z,9Z,12Z,15Z,18Z)-tetracosapentaenoyl-CoA + AMP + PPi  (endoplasmic reticulum)
   Genes: ACSL4 or ACSBG1 or ACSL3 or ACSBG2 or SLC27A2 or ACSL1 or ACSL6 or ACSL5 or MEIKIN
   Evidence: PMID 10479480, 9784915, 10479480, 9784915 Closed in the default model.

53. MAR03001, EC 6.2.1.3
   (4Z,7Z,10Z,13Z,16Z)-DPA + ATP + CoA → (4Z,7Z,10Z,13Z,16Z)-docosapentaenoyl-CoA + AMP + PPi  (endoplasmic reticulum)
   Genes: ACSL4 or ACSBG1 or ACSL3 or ACSBG2 or SLC27A2 or ACSL1 or ACSL6 or ACSL5 or MEIKIN Closed in the default model.

54. MAR03002, EC 6.2.1.3
   (11Z,14Z)-eicosadienoic acid + ATP + CoA → (11Z,14Z)-eicosadienoyl-CoA + AMP + PPi  (endoplasmic reticulum)
   Genes: ACSL4 or ACSBG1 or ACSL3 or ACSBG2 or SLC27A2 or ACSL1 or ACSL6 or ACSL5 or MEIKIN Closed in the default model.

55. MAR03003, EC 6.2.1.3
   (13Z,16Z)-docosadienoic acid + ATP + CoA → (13Z,16Z)-docosadienoyl-CoA + AMP + PPi  (endoplasmic reticulum)
   Genes: ACSL4 or ACSBG1 or ACSL3 or ACSBG2 or SLC27A2 or ACSL1 or ACSL6 or ACSL5 or MEIKIN Closed in the default model.